One subsystem of Diaphorobacter-nitroreducens (paromita98/RECONSTRUCTION-OF-GENOME-SCALE-METABOLIC-MODEL), a genome-scale metabolic model of Diaphorobacter nitroreducens: 19 reactions.

1. Ethanol:NAD+ oxidoreductase, EC 1.1.1.1
   NAD + Ethanol ⇌ H+ + NADH + Acetaldehyde  (cytosol)

2. acetaldehyde:NAD+ oxidoreductase (CoA-acetylating), EC 1.2.1.10
   NAD + CoA + Acetaldehyde ⇌ H+ + NADH + Acetyl-CoA  (cytosol)

3. Glycerol:NAD+ oxidoreductase, EC 1.1.1.1
   NAD + Glycerol ⇌ H+ + NADH + D-Glyceraldehyde  (cytosol)

4. butanal:NAD+ oxidoreductase (CoA-acylating), EC 1.2.1.10
   NAD + CoA + Butanal ⇌ H+ + NADH + Butyryl-CoA  (cytosol)

5. Retinol:NAD+ oxidoreductase, EC 1.1.1.1
   NAD + Retinol ⇌ H+ + NADH + Retinal  (cytosol)

6. Propane-1,3-diol:NAD+ 1-oxidoreductase, EC 1.1.1.1
   H+ + NADH + Propanal ⇌ NAD + Optal  (cytosol)

7. Phenylethylalcohol:NAD+ oxidoreductase, EC 1.1.1.1
   NAD + 2-phenylethanol ⇌ H+ + NADH + alpha-Tolualdehyde  (cytosol)

8. 4-Hydroxyphenylethanol:NAD+ oxidoreductase, EC 1.1.1.1
   NAD + Tyrosol ⇌ H+ + NADH + 4-Hydroxyphenylacetaldehyde  (cytosol)

9. rxn03282, EC 1.1.1.1
   NAD + 5beta-Cholestane-3alpha,7alpha,26-triol ⇌ H+ + NADH + 3alpha,7alpha-Dihydroxy-5beta-cholestan-26-al  (cytosol)

10. 3,4-Dihydroxyphenylethyleneglycol:NAD+ oxidoreductase, EC 1.1.1.1
   NAD + 3,4-Dihydroxyphenylethyleneglycol ⇌ H+ + NADH + 3,4-Dihydroxymandelaldehyde  (cytosol)

11. 3-Methylbutanol:NAD(P) oxidoreductase, EC 1.1.1.1
   NAD + Isoamyl alcohol ⇌ H+ + NADH + 3-Methylbutanal  (cytosol)

12. 1-hydroxymethylnaphthalene:NAD+ oxidoreductase, EC 1.1.1.1
   NAD + 1-Naphthalenemethanol ⇌ H+ + NADH + 1-Naphthaldehyde  (cytosol)

13. (2-naphthyl)methanol:NAD+ oxidoreductase, EC 1.1.1.1
   NAD + (2-Naphthyl)methanol ⇌ H+ + NADH + 2-Naphthaldehyde  (cytosol)

14. Trichloroethanol:NAD+ oxidoreductase, EC 1.1.1.1
   H+ + NADH + Chloral hydrate → H2O + NAD + Trichloroethanol  (cytosol)

15. alcophosphamide:NAD+ oxidoreductase, EC 1.1.1.1
   H+ + NADH + Aldophosphamide ⇌ NAD + Alcophosphamide  (cytosol)

16. 2-phenyl-1,3-propanediol monocarbamate:NAD+ oxidoreductase, EC 1.1.1.1
   NAD + 2-Phenyl-1,3-propanediol monocarbamate ⇌ H+ + NADH + 3-Carbamoyl-2-phenylpropionaldehyde  (cytosol)

17. 4-hydroxy-5-phenyltetrahydro-1,3-oxazin-2-one:NAD+ oxidoreductase, EC 1.1.1.1
   NAD + 4-Hydroxy-5-phenyltetrahydro-1,3-oxazin-2-one ⇌ H+ + NADH + 5-Phenyl-1,3-oxazinane-2,4-dione  (cytosol)

18. trans-3-Chloro-2-propene-1-ol:NAD+ oxidoreductase, EC 1.1.1.1
   NAD + trans-3-Chloro-2-propene-1-ol ⇌ H+ + NADH + 3-Chloroallyl aldehyde  (cytosol)

19. cis-3-Chloro-2-propene-1-ol:NAD+ oxidoreductase, EC 1.1.1.1
   NAD + cis-3-Chloro-2-propene-1-ol ⇌ H+ + NADH + cis-3-Chloroallyl aldehyde  (cytosol)

Subsystem: ethanol degradation I